Path2Models BMID000000140777: Lipopolysaccharide biosynthesis
Organism: Mycobacterium bovis (strain ATCC BAA-935 / AF2122/97)
6 reactions and 4 genes.
The model assigns no subsystems; reactions are grouped by the KEGG pathway of their KEGG reaction, so a group may be only a fragment of its pathway. Arrows are two-way because the pipeline did not curate directions.

reaction | equation | compartment | EC | gene rule | PMID
D-glycero-beta-D-manno-heptose-7-phosphate aldose-ketose-isomerase | sedoheptulose 7-phosphate(2-) <-> D-glycero-beta-D-manno-heptose 7-phosphate | intracellular | 5.3.1.28 | Mb0117 | -
D-glycero-beta-D-manno-heptose 1,7-bisphosphate 7-phosphohydrolase | D-glycero-beta-D-manno-heptose 1,7-bisphosphate + H2O <-> D-glycero-beta-D-manno-heptose 1-phosphate + phosphate | intracellular | 3.1.3.82 | Mb0118 | -
R05146 | (KDO)2-(lauroyl)-lipid IVA + holo-[acyl-carrier protein] <-> a dodecanoyl-[acp] + (KDO)2-lipid IVA | intracellular | 2.3.1.- | Mb2643c | -
ATP:D-glycero-alpha-D-manno-heptose 7-phosphate 1-phosphotransferase | H(+) + D-glycero-alpha-D-manno-heptose 1,7-bisphosphate + ADP <-> ATP + D-glycero-alpha-D-manno-heptose 7-phosphate | intracellular | 2.7.1.168 | Mb0119 | -
D-glycero-alpha-D-manno-heptose 7-phosphate aldose-ketose-isomerase | sedoheptulose 7-phosphate(2-) <-> D-glycero-alpha-D-manno-heptose 7-phosphate | intracellular | 5.3.1.28 | Mb0117 | -
D-glycero-alpha-D-manno-heptose 1,7-bisphosphate 7-phosphohydrolase | H2O + D-glycero-alpha-D-manno-heptose 1,7-bisphosphate <-> D-glycero-alpha-D-manno-heptose 1-phosphate + phosphate | intracellular | 3.1.3.83 | Mb0118 | -

Genes: Mb0117, Mb0118, Mb2643c, Mb0119